Organism: Escherichia coli IAI39
Category: Metabolite Pathway / Metabolic

Description
Phospholipids are membrane components in E. coli. The major phospholipids of E. coli are phosphatidylethanolamine, phosphatidylglycerol, and cardiolipin. All phospholipids contain sn-glycerol-3-phosphate esterified with fatty acids at the sn-1 and sn-2 positions. The reaction starts from a glycerone phosphate (dihydroxyacetone phosphate) produced in glycolysis. The glycerone phosphate is transformed into an sn-glycerol 3-phosphate (glycerol 3 phosphate) by NADPH-driven glycerol-3-phosphate dehydrogenase. sn-Glycerol 3-phosphate is transformed to a 1-acyl-sn-glycerol 3-phosphate (lysophosphatidic acid). This can be achieved by an sn-glycerol-3-phosphate acyltransferase that interacts either with a long-chain acyl-CoA or with an acyl-[acp]. The 1-acyl-sn-glycerol 3-phosphate is transformed into a 1,2-diacyl-sn-glycerol 3-phosphate (phosphatidic acid) through a 1-acylglycerol-3-phosphate O-acyltransferase. This compound is then converted into a CPD-diacylglycerol through a CTP phosphatidate cytididyltransferase. CPD-diacylglycerol can be transformed either into an L-1-phosphatidylserine or an L-1-phosphatidylglycerol-phosphate through a phosphatidylserine synthase or a phosphatidylglycerophosphate synthase, respectively. The L-1-phosphatidylserine transforms into L-1-phosphatidylethanolamine through a phosphatidylserine decarboxylase. On the other hand, L-1-phosphatidylglycerol-phosphate gets transformed into an L-1-phosphatidyl-glycerol through a phosphatidylglycerophosphatase. These 2 products combine to produce a cardiolipin and an ethanolamine. The L-1 phosphatidyl-glycerol can also interact with cardiolipin synthase resulting in a glycerol and a cardiolipin.

References
PMID 8041620, PMID 9278503, PMID 16738553, PMID 10074094, PMID 6251087, PMID 6997313, PMID 1557036, PMID 2995358, PMID 2002065, PMID 9205837, PMID 3042771, PMID 7610040, PMID 3003065, PMID 8195097, PMID 9097040, PMID 2846511, PMID 8940025

Pathway: Phospholipid Biosynthesis CL(14:0/16:0/14:0/16:0) (SMP0603324)